# Cardiolipin Biosynthesis CL(a-13:0/i-17:0/a-25:0/i-13:0)[rac] (SMP0452614)

Organism: Homo sapiens
Category: Metabolite Pathway / Metabolic

## Reactions among these elements
1. Dihydroxyacetone phosphate + NADH => Glycerol 3-phosphate + NAD; enzyme: Glycerol-3-phosphate dehydrogenase [NAD(+)], cytoplasmic (GPD1)
2. Anteisotridecanoyl-CoA + Glycerol 3-phosphate => Coenzyme A + LysoPA(a-13:0/0:0); enzyme: Glycerol-3-phosphate acyltransferase (GPAM)
3. LysoPA(a-13:0/0:0) + Isoheptadecanoyl-CoA => PA(a-13:0/i-17:0) + Coenzyme A; enzyme: 1-Acyl-sn-glycerol-3-phosphate acyltransferase epsilon (AGPAT5)
4. Cytidine triphosphate + PA(a-13:0/i-17:0) => Pyrophosphate + CDP-DG(a-13:0/i-17:0); enzyme: Phosphatidate cytidylyltransferase 2 (CDS2)
5. CDP-DG(a-13:0/i-17:0) + Glycerol 3-phosphate => PGP(a-13:0/i-17:0) + Cytidine monophosphate; enzyme: CDP-diacylglycerol--glycerol-3-phosphate 3-phosphatidyltransferase, mitochondrial (PGS1)

## Proteins
Glycerol-3-phosphate dehydrogenase [NAD(+)], cytoplasmic (GPD1, P21695); 1-Acyl-sn-glycerol-3-phosphate acyltransferase epsilon (AGPAT5, Q9NUQ2); Phosphatidate cytidylyltransferase 2 (CDS2, O95674); CDP-diacylglycerol--glycerol-3-phosphate 3-phosphatidyltransferase, mitochondrial (PGS1, Q32NB8); Phosphatidylglycerophosphatase and protein-tyrosine phosphatase 1 (PTPMT1, Q8WUK0); Cardiolipin synthase (CRLS1, Q9UJA2); Glycerol-3-phosphate acyltransferase

## Genes in the diagram
GPAM

## Metabolites
Anteisotridecanoyl-CoA; CDP-DG(a-13:0/i-17:0); CDP-DG(a-25:0/i-13:0); Coenzyme A; Cytidine monophosphate; Cytidine triphosphate; Dihydroxyacetone phosphate; Glycerol 3-phosphate; Hydrogen Ion; Isoheptadecanoyl-CoA; LysoPA(a-13:0/0:0); NAD; NADH; PA(a-13:0/i-17:0); PG(16:0/16:0); PGP(a-13:0/i-17:0); Phosphate; Pyrophosphate; Water

## Summary
Cardiolipin (CL) is an important component of the inner mitochondrial membrane where it constitutes about 20% of the total lipid composition. It is essential for the optimal function of numerous enzymes that are involved in mitochondrial energy metabolism (Wikipedia). Cardiolipin biosynthesis occurs mainly in the mitochondria, but there also exists an alternative synthesis route for CDP-diacylglycerol that takes place in the endoplasmic reticulum. This second route may supplement this pathway. All membrane-localized enzymes are coloured dark green in the image. First, dihydroxyacetone phosphate (or glycerone phosphate) from glycolysis is used by the cytosolic enzyme glycerol-3-phosphate dehydrogenase [NAD(+)] to synthesize sn-glycerol 3-phosphate. Second, the mitochondrial outer membrane enzyme glycerol-3-phosphate acyltransferase esterifies an acyl-group to the sn-1 position of sn-glycerol 3-phosphate to form 1-acyl-sn-glycerol 3-phosphate (lysophosphatidic acid or LPA). Third, the enzyme 1-acyl-sn-glycerol-3-phosphate acyltransferase converts LPA into phosphatidic acid (PA or 1,2-diacyl-sn-glycerol 3-phosphate) by esterifying an acyl-group to the sn-2 position of the glycerol backbone. PA is then transferred to the inner mitochondrial membrane to continue cardiolipin synthesis. Fourth, magnesium-dependent phosphatidate cytidylyltransferase catalyzes the conversion of PA into CDP-diacylglycerol. Fifth, CDP-diacylglycerol--glycerol-3-phosphate 3-phosphatidyltransferase synthesizes phosphatidylglycerophosphate (PGP). Sixth, phosphatidylglycerophosphatase and protein-tyrosine phosphatase dephosphorylates PGP to form phosphatidylglycerol (PG). Last, cardiolipin synthase catalyzes the synthesis of cardiolipin by transferring a phosphatidyl group from a second CDP-diacylglycerol to PG. It requires a divalent metal cation cofactor.

## References
PMID 16678169, PMID 21173190, PMID 22409430, PMID 18238778, PMID 24549054, PMID 7772607, PMID 14702039, PMID 17974005